Biosynthesis of various other secondary metabolites - Burkholderia sp. JP2-270
KEGG pathway burk00997
Organism: Burkholderia sp. JP2-270 (Prokaryotes > Bacteria > Betaproteobacteria > Burkholderia)
Derived from the reference map by orthology, which does not show that the pathway is active here.
Class: Metabolism > Biosynthesis of other secondary metabolites

## Reactions
* L-Lysine => N6-Hydroxy-L-lysine. L-Lysine + Oxygen + NADPH + H+ <=> N6-Hydroxy-L-lysine + NADP+ + H2O (R00448, EC 1.14.13.59). Catalysed by lysine N6-hydroxylase: DM992_33275.
* N6-Hydroxy-L-lysine => N6-Acetyl-N6-hydroxy-L-lysine. Acetyl-CoA + N6-Hydroxy-L-lysine <=> CoA + N6-Acetyl-N6-hydroxy-L-lysine (R03168, EC 2.3.1.102). Catalysed by acetyl CoA:N6-hydroxylysine acetyl transferase: DM992_12955, DM992_12975.
